One subsystem of 1496.0 (lanl/friendlyNets), a genome-scale metabolic model of Clostridioides difficile: 24 reactions and 9 genes.
The model file names no subsystems; reactions are grouped by the subsystem or pathway that their identifiers have in BiGG, VMH, KEGG or MetaCyc, so a group may be only a fragment of its pathway.

- (R)-3-Hydroxyoctanoyl-[acyl-carrier protein] ⇌ (2E)-Octenoyl-[acp] + H2O in the cytosol. (3R)-3-Hydroxybutanoyl-[acyl-carrier-protein] hydro-lyase (EC 2.3.1.85, 2.3.1.86, 4.2.1.58), encoded by WP_003420731.1.
- (R)-3-Hydroxybutanoyl-[acyl-carrier protein] ⇌ But-2-enoyl-[acyl-carrier protein] + H2O in the cytosol. (3R)-3-Hydroxybutanoyl-[acyl-carrier-protein] hydro-lyase (EC 4.2.1.58), encoded by WP_003420731.1.
- HMA ⇌ (2E)-Tetradecenoyl-[acp] + H2O in the cytosol. (3R)-3-Hydroxypalmitoyl-[acyl-carrier-protein] hydro-lyase (EC 2.3.1.85, 2.3.1.86, 4.2.1.59), encoded by WP_003420731.1.
- R-3-hydroxypalmitoyl-acyl-carrierprotein- + NADP ⇌ 3-oxohexadecanoyl-acp + NADPH in the cytosol. (3R)-3-Hydroxypalmitoyl-[acyl-carrier-protein]:NADP+ oxidoreductase (EC 1.1.1.100, 2.3.1.85, 2.3.1.86), encoded by WP_262052725.1.
- D-3-Hydroxydodecanoyl-[acp] + NADP ⇌ NADPH + 3-oxododecanoyl-acp in the cytosol. (3R)-3-Hydroxydodecanoyl-[acyl-carrier-protein]:NADP+ oxidoreductase (EC 1.1.1.100, 2.3.1.85, 2.3.1.86), encoded by WP_262052725.1.
- (R)-3-Hydroxydecanoyl-[acyl-carrier protein] + NADP ⇌ 3-oxodecanoyl-acp + NADPH + H+ in the cytosol. (3R)-3-Hydroxydecanoyl-[acyl-carrier-protein]:NADP+ oxidoreductase (EC 1.1.1.100, 2.3.1.85, 2.3.1.86), encoded by WP_262052725.1.
- D-3-Hydroxyhexanoyl-[acp] + NADP ⇌ NADPH + 3-Oxohexanoyl-[acp] in the cytosol. (3R)-3-Hydroxyhexanoyl-[acyl-carrier-protein]:NADP+ oxidoreductase (EC 1.1.1.100, 2.3.1.85, 2.3.1.86), encoded by WP_262052725.1.
- D-3-Hydroxyhexanoyl-[acp] ⇌ (2E)-Hexenoyl-[acp] + H2O in the cytosol. (3R)-3-Hydroxybutanoyl-[acyl-carrier-protein] hydro-lyase (EC 2.3.1.85, 2.3.1.86, 4.2.1.58), encoded by WP_003420731.1.
- NADP + (R)-3-Hydroxybutanoyl-[acyl-carrier protein] ⇌ NADPH + Acetoacetyl-ACP in the cytosol. (3R)-3-Hydroxybutanoyl-[acyl-carrier protein]:NADP+ oxidoreductase (EC 1.1.1.100, 2.3.1.85, 2.3.1.86), encoded by WP_262052725.1.
- ATP + CoA + Palmitate → Palmitoyl-CoA + PPi + AMP + H+ in the cytosol. Palmitate:CoA ligase (AMP-forming) (EC 6.2.1.3), encoded by WP_262053551.1.
- NADP + HMA ⇌ NADPH + 3-oxotetradecanoyl-acp in the cytosol. (3R)-3-Hydroxytetradecanoyl-[acyl-carrier-protein]:NADP+ oxidoreductase (EC 1.1.1.100, 2.3.1.85, 2.3.1.86), encoded by WP_262052725.1.
- D-3-Hydroxydodecanoyl-[acp] ⇌ (2E)-Dodecenoyl-[acp] + H2O in the cytosol. (3R)-3-Hydroxybutanoyl-[acyl-carrier-protein] hydro-lyase (EC 2.3.1.85, 2.3.1.86, 4.2.1.58), encoded by WP_003420731.1.
- ATP + Acetyl-CoA + H2CO3 → ADP + Phosphate + H+ + Malonyl-CoA in the cytosol. Acetyl-CoA:carbon-dioxide ligase (ADP-forming) (EC 6.4.1.2), encoded by WP_262052409.1 or accD [WP_003424064.1].
- H+ + Malonyl-CoA + ACP ⇌ CoA + Malonyl-acyl-carrierprotein- in the cytosol. Malonyl-CoA:[acyl-carrier-protein] S-malonyltransferase (EC 2.3.1.39, 2.3.1.85, 2.3.1.86), encoded by acpP [WP_003419132.1] or acpP [WP_003418905.1] or WP_262052726.1.
- Butyryl-ACP + Malonyl-acyl-carrierprotein- → 3-Oxohexanoyl-[acp] + CO2 + ACP in the cytosol. butyryl-[acyl-carrier protein]:malonyl-[acyl-carrier-protein] C-acyltransferase (decarboxylating) (EC 2.3.1.179, 2.3.1.180, 2.3.1.41), encoded by WP_003428439.1.
- Acetyl-CoA + ACP ⇌ CoA + Acetyl-ACP in the cytosol. acetyl-CoA:[acyl-carrier-protein] S-acetyltransferase (EC 2.3.1.179, 2.3.1.180, 2.3.1.38), encoded by acpP [WP_003419132.1] or acpP [WP_003418905.1].
- Acetyl-ACP + Malonyl-acyl-carrierprotein- → CO2 + Acetoacetyl-ACP + ACP in the cytosol. Acyl-[acyl-carrier-protein]:malonyl-[acyl-carrier-protein] C-acyltransferase (decarboxylating) (EC 2.3.1.179, 2.3.1.180, 2.3.1.41), encoded by WP_003428439.1.
- Hexanoyl-ACP + H+ + Malonyl-acyl-carrierprotein- → 3-oxooctanoyl-acp + CO2 + ACP in the cytosol. hexanoyl-[acyl-carrier protein]:malonyl-[acyl-carrier-protein] C-acyltransferase (decarboxylating) (EC 2.3.1.179, 2.3.1.180, 2.3.1.41), encoded by WP_003428439.1.
- NADP + (R)-3-Hydroxyoctanoyl-[acyl-carrier protein] ⇌ NADPH + H+ + 3-oxooctanoyl-acp in the cytosol. (3R)-3-Hydroxyoctanoyl-[acyl-carrier-protein]:NADP+ oxidoreductase (EC 1.1.1.100, 2.3.1.85, 2.3.1.86), encoded by WP_262052725.1.
- Acetyl-CoA + Malonyl-acyl-carrierprotein- → Acetoacetyl-ACP + CoA + CO2 in the cytosol. FabH (EC 2.3.1.180), encoded by WP_003419118.1.
- Decanoyl-ACP + Malonyl-acyl-carrierprotein- → 3-oxododecanoyl-acp + CO2 + ACP in the cytosol. Decanoyl-[acyl-carrier protein]:malonyl-[acyl-carrier-protein] C-acyltransferase (decarboxylating) (EC 2.3.1.179, 2.3.1.180, 2.3.1.41), encoded by WP_003428439.1.
- Dodecanoyl-ACP + Malonyl-acyl-carrierprotein- → 3-oxotetradecanoyl-acp + CO2 + ACP in the cytosol. dodecanoyl-[acyl-carrier-protein]:malonyl-[acyl-carrier-protein] C-acyltransferase (decarboxylating) (EC 2.3.1.179, 2.3.1.180, 2.3.1.41), encoded by WP_003428439.1.
- Myristoyl-ACP + Malonyl-acyl-carrierprotein- → CO2 + 3-oxohexadecanoyl-acp + ACP in the cytosol. Tetradecanoyl-[acyl-carrier protein]:malonyl-[acyl-carrier-protein] C-acyltransferase (decarboxylating) (EC 2.3.1.179, 2.3.1.180, 2.3.1.41), encoded by WP_003428439.1.
- Octanoyl-ACP + Malonyl-acyl-carrierprotein- → CO2 + 3-oxodecanoyl-acp + ACP in the cytosol. Octanoyl-[acyl-carrier protein]:malonyl-[acyl-carrier-protein] C-acyltransferase (decarboxylating) (EC 2.3.1.179, 2.3.1.180, 2.3.1.41), encoded by WP_003428439.1.

Subsystem: Fatty acid biosynthesis